Transport, mitochondrial in Homo sapiens (part 2 of 3)
Subsystem of Results_IEM_Recon3DStar (opencobra/COBRA.papers), a genome-scale metabolic model of Homo sapiens. It holds 389 reactions and 49 genes.

- 2-Oxoglutarate [cytosol] + Cis-aconitate(3-); (1Z)-prop-1-ene-1,2,3-tricarboxylat [mitochondrion] <=> 2-Oxoglutarate [mitochondrion] + Cis-aconitate(3-); (1Z)-prop-1-ene-1,2,3-tricarboxylat [cytosol]. Mitochondrial Carrier (Mc) Tcdb:2.A.29.7.2, encoded by SLC25A1. PMID 11023036, 12739169, 12856180, 12883891, 1554704, 18021224, 4553030, 793184, 8725559, 8781017.
- Citrate [mitochondrion] + Cis-aconitate(3-); (1Z)-prop-1-ene-1,2,3-tricarboxylat [cytosol] <=> Citrate [cytosol] + Cis-aconitate(3-); (1Z)-prop-1-ene-1,2,3-tricarboxylat [mitochondrion]. Mitochondrial Carrier (Mc) Tcdb:2.A.29.7.2, encoded by SLC25A1. PMID 11023036, 12739169, 12856180, 12883891, 1554704, 18021224, 4553030, 793184, 8725559, 8781017.
- Isocitrate [mitochondrion] + Cis-aconitate(3-); (1Z)-prop-1-ene-1,2,3-tricarboxylat [cytosol] <=> Isocitrate [cytosol] + Cis-aconitate(3-); (1Z)-prop-1-ene-1,2,3-tricarboxylat [mitochondrion]. Mitochondrial Carrier (Mc) Tcdb:2.A.29.7.2, encoded by SLC25A1. PMID 11023036, 12739169, 12856180, 12883891, 1554704, 18021224, 4553030, 793184, 8725559, 8781017.
- Succinate [cytosol] + Cis-aconitate(3-); (1Z)-prop-1-ene-1,2,3-tricarboxylat [mitochondrion] <=> Succinate [mitochondrion] + Cis-aconitate(3-); (1Z)-prop-1-ene-1,2,3-tricarboxylat [cytosol]. Mitochondrial Carrier (Mc) Tcdb:2.A.29.7.2, encoded by SLC25A1. PMID 11023036, 12739169, 12856180, 12883891, 1554704, 18021224, 4553030, 793184, 8725559, 8781017.
- L-Malate [cytosol] + Cis-aconitate(3-); (1Z)-prop-1-ene-1,2,3-tricarboxylat [mitochondrion] <=> L-Malate [mitochondrion] + Cis-aconitate(3-); (1Z)-prop-1-ene-1,2,3-tricarboxylat [cytosol]. Mitochondrial Carrier (Mc) Tcdb:2.A.29.7.2, encoded by SLC25A1. PMID 12845532.
- Oxalate [cytosol] + Cis-aconitate(3-); (1Z)-prop-1-ene-1,2,3-tricarboxylat [mitochondrion] <=> Cis-aconitate(3-); (1Z)-prop-1-ene-1,2,3-tricarboxylat [cytosol] + Oxalate [mitochondrion]. Mitochondrial Carrier (Mc) Tcdb:2.A.29.7.2, encoded by SLC25A1. PMID 14598172.
- H+ [cytosol] + 2-Oxoglutarate [mitochondrion] + Cis-aconitate(3-); (1Z)-prop-1-ene-1,2,3-tricarboxylat [cytosol] => H+ [mitochondrion] + 2-Oxoglutarate [cytosol] + Cis-aconitate(3-); (1Z)-prop-1-ene-1,2,3-tricarboxylat [mitochondrion]. Mitochondrial Carrier (Mc) Tcdb:2.A.29.7.2, encoded by SLC25A1. PMID 14598172, 16919238, 17173541, 18406340, 8132483.
- Phosphoenolpyruvate [cytosol] + Cis-aconitate(3-); (1Z)-prop-1-ene-1,2,3-tricarboxylat [mitochondrion] => Phosphoenolpyruvate [mitochondrion] + Cis-aconitate(3-); (1Z)-prop-1-ene-1,2,3-tricarboxylat [cytosol]. Mitochondrial Carrier (Mc) Tcdb:2.A.29.7.2, encoded by SLC25A1. PMID 14598172.
- H+ [cytosol] + Succinate [mitochondrion] + Cis-aconitate(3-); (1Z)-prop-1-ene-1,2,3-tricarboxylat [cytosol] => H+ [mitochondrion] + Succinate [cytosol] + Cis-aconitate(3-); (1Z)-prop-1-ene-1,2,3-tricarboxylat [mitochondrion]. Mitochondrial Carrier (Mc) Tcdb:2.A.29.7.2, encoded by SLC25A1. PMID 14598172, 16919238, 17173541, 18406340, 8132483.
- Phosphate [mitochondrion] + Succinate [cytosol] <=> Phosphate [cytosol] + Succinate [mitochondrion]. Succinate Transport, Mitochondrial (EC 2.4.99.7), encoded by SLC25A10.
- Succinate [cytosol] + Sulfate [mitochondrion] <=> Sulfate [cytosol] + Succinate [mitochondrion]. Mitochondrial Carrier (Mc) Tcdb:2.A.29.2.2 (EC 3.1.2.4), encoded by SLC25A10. PMID 1550832, 8438778.
- L-Malate [cytosol] + Sulfate [mitochondrion] <=> L-Malate [mitochondrion] + Sulfate [cytosol]. Malate:Sulfate Antiport, Mitochondrial (EC 5.2.1.2), encoded by SLC25A10. PMID 10373324.
- Citrate [cytosol] + L-Malate [mitochondrion] <=> Citrate [mitochondrion] + L-Malate [cytosol]. Citrate Transport, Mitochondrial (EC 4.2.1.56), encoded by SLC25A1. PMID 14598172. antiport with malate IF
- Citrate [cytosol] + Phosphoenolpyruvate [mitochondrion] <=> Phosphoenolpyruvate [cytosol] + Citrate [mitochondrion]. Citrate Transport, Mitochondrial (EC 4.1.3.25), encoded by SLC25A1. PMID 14598172. antiport with PEP IF
- Citrate [cytosol] + Succinate [mitochondrion] <=> Citrate [mitochondrion] + Succinate [cytosol]. Mitochondrial Carrier (Mc) Tcdb:2.A.29.7.2, encoded by SLC25A1. PMID 12107270, 12739169, 12829793, 17245649, 18375207, 8476015, 8557697, 9786900.
- Citrate [cytosol] + Isocitrate [mitochondrion] <=> Citrate [mitochondrion] + Isocitrate [cytosol]. Mitochondrial Carrier (Mc) Tcdb:2.A.29.7.2, encoded by SLC25A1. PMID 15845418, 16600197, 9639574.
- Citrate [mitochondrion] + Oxalate [cytosol] <=> Citrate [cytosol] + Oxalate [mitochondrion]. Mitochondrial Carrier (Mc) Tcdb:2.A.29.7.2, encoded by SLC25A1. PMID 11023036, 12739169, 12856180, 12883891, 1554704, 18021224, 4553030, 793184, 8725559, 8781017.
- H+ [cytosol] + 2-Oxoglutarate [mitochondrion] + Citrate [cytosol] => H+ [mitochondrion] + 2-Oxoglutarate [cytosol] + Citrate [mitochondrion]. Mitochondrial Carrier (Mc) Tcdb:2.A.29.7.2, encoded by SLC25A1. PMID 14598172.
- 2-Oxoglutarate [cytosol] + Phosphate [mitochondrion] => Phosphate [cytosol] + 2-Oxoglutarate [mitochondrion]. Mitochondrial Carrier (Mc) Tcdb:2.A.29.2.7, encoded by SLC25A10. PMID 14598172.
- H+ [cytosol] + 2-Oxoglutarate [mitochondrion] + Isocitrate [cytosol] => H+ [mitochondrion] + 2-Oxoglutarate [cytosol] + Isocitrate [mitochondrion]. Mitochondrial Carrier (Mc) Tcdb:2.A.29.7.2, encoded by SLC25A1. PMID 14598172, 16919238, 17173541, 18406340, 8132483.
- 2-Oxoglutarate [mitochondrion] + Reduced glutathione [cytosol] <=> 2-Oxoglutarate [cytosol] + Reduced glutathione [mitochondrion]. Mitochondrial Carrier (Mc) Tcdb:2.A.29.2.1, encoded by SLC25A11. PMID 17466261.
- Phosphate [mitochondrion] + Reduced glutathione [cytosol] <=> Phosphate [cytosol] + Reduced glutathione [mitochondrion]. Mitochondrial Carrier (Mc) Tcdb:2.A.29.2.7, encoded by SLC25A10. PMID 7050120.
- Isocitrate [mitochondrion] + L-Malate [cytosol] <=> L-Malate [mitochondrion] + Isocitrate [cytosol]. Mitochondrial Carrier (Mc) Tcdb:2.A.29.7.2, encoded by SLC25A1. PMID 11287335, 11327718.
- Isocitrate [mitochondrion] + Succinate [cytosol] <=> Isocitrate [cytosol] + Succinate [mitochondrion]. Mitochondrial Carrier (Mc) Tcdb:2.A.29.7.2, encoded by SLC25A1. PMID 11023036, 12739169, 12856180, 12883891, 1554704, 18021224, 4553030, 793184, 8725559, 8781017.
- Isocitrate [mitochondrion] + Oxalate [cytosol] <=> Isocitrate [cytosol] + Oxalate [mitochondrion]. Mitochondrial Carrier (Mc) Tcdb:2.A.29.7.2, encoded by SLC25A1. PMID 11023036, 12739169, 12856180, 12883891, 1554704, 18021224, 4553030, 793184, 8725559, 8781017.
- H+ [cytosol] + Isocitrate [cytosol] + Succinate [mitochondrion] => H+ [mitochondrion] + Isocitrate [mitochondrion] + Succinate [cytosol]. Mitochondrial Carrier (Mc) Tcdb:2.A.29.7.2, encoded by SLC25A1. PMID 14598172, 16919238, 17173541, 18406340, 8132483.
- Phosphoenolpyruvate [cytosol] + Isocitrate [mitochondrion] => Phosphoenolpyruvate [mitochondrion] + Isocitrate [cytosol]. Mitochondrial Carrier (Mc) Tcdb:2.A.29.7.2, encoded by SLC25A1. PMID 14598172.
- H+ [cytosol] + L-Malate [mitochondrion] + Isocitrate [cytosol] => H+ [mitochondrion] + Isocitrate [mitochondrion] + L-Malate [cytosol]. Mitochondrial Carrier (Mc) Tcdb:2.A.29.7.2, encoded by SLC25A1. PMID 14598172, 16919238, 17173541, 18406340, 8132483.
- Sulfite [mitochondrion] + L-Malate [cytosol] <=> Sulfite [cytosol] + L-Malate [mitochondrion]. Malate:Sulfite Antiport, Mitochondrial (EC 3.3.2.6), encoded by SLC25A10. PMID 7918238.
- Phosphate [mitochondrion] + L-Malate [cytosol] <=> Phosphate [cytosol] + L-Malate [mitochondrion]. Malate Transport, Mitochondrial (EC 1.2.1.5), encoded by SLC25A10. PMID 10344773.
- L-Malate [cytosol] + Thiosulfate [mitochondrion] <=> L-Malate [mitochondrion] + Thiosulfate [cytosol]. Malate:Thiosulfate Antiport, Mitochondrial (EC 2.4.1.155), encoded by SLC25A10. PMID 14598172, 4441366.
- H+ [cytosol] + L-Malate [mitochondrion] + Cis-aconitate(3-); (1Z)-prop-1-ene-1,2,3-tricarboxylat [cytosol] => H+ [mitochondrion] + L-Malate [cytosol] + Cis-aconitate(3-); (1Z)-prop-1-ene-1,2,3-tricarboxylat [mitochondrion]. Mitochondrial Carrier (Mc) Tcdb:2.A.29.7.2, encoded by SLC25A1. PMID 14598172.
- Oxaloacetate [cytosol] + L-Malate [mitochondrion] <=> L-Malate [cytosol] + Oxaloacetate [mitochondrion]. Transport of Malate via Oxal Acetate Antiport, Mitochondrial, no gene assigned. PMID 21343587. AH: Indole produced by gut bacteria in the lumen is converted to indoxyl sulfate in the liver.
- Sulfite [mitochondrion] + Succinate [cytosol] <=> Sulfite [cytosol] + Succinate [mitochondrion]. Mitochondrial Carrier (Mc) Tcdb:2.A.29.2.2 (EC 1.3.1.70), encoded by SLC25A10. PMID 14598172, 18406340, 9759482.
- Sulfite [mitochondrion] + Malonate; propanedioate [cytosol] <=> Sulfite [cytosol] + Malonate; propanedioate [mitochondrion]. Mitochondrial Carrier (Mc) Tcdb:2.A.29.2.2 (EC 1.3.1.72), encoded by SLC25A10. PMID 12657464, 14519855, 16194150.
- Phosphate [mitochondrion] + Malonate; propanedioate [cytosol] <=> Phosphate [cytosol] + Malonate; propanedioate [mitochondrion]. Mitochondrial Carrier (Mc) Tcdb:2.A.29.2.2 (EC 1.14.13.70), encoded by SLC25A10. PMID 16847695, 16983557.
- Sulfate [mitochondrion] + Malonate; propanedioate [cytosol] <=> Sulfate [cytosol] + Malonate; propanedioate [mitochondrion]. Mitochondrial Carrier (Mc) Tcdb:2.A.29.2.2 (EC 1.1.1.271), encoded by SLC25A10. PMID 10049700, 10072483, 10391915, 10574970, 11004451, 11311135, 11389679, 11557028, 11564694, 11742812, 11827462, 12117417, 12824232, 12883891, 14574404, 14770310, 15465786, 16082501, 16288981, 17466261, 1904693, 4424190, 6432599, 7690540, 7718542, 9751058, 9759917, 9868191.
- H+ [cytosol] + Citrate [cytosol] + Succinate [mitochondrion] => H+ [mitochondrion] + Citrate [mitochondrion] + Succinate [cytosol]. Mitochondrial Carrier (Mc) Tcdb:2.A.29.7.2, encoded by SLC25A1. PMID 14598172, 16919238, 17173541, 18406340, 8132483.
- Citrate [mitochondrion] => Citrate [cytosol]. HMR_4957 (EC 3.6.3.44, 3.6.3.1), no gene assigned. PMID 9070263, 11355874, 25947375. Authors suggested that the abnormal organic aciduria occurred as a result of primary glutaryl-CoA dehydrogenase deficiency, conversion of some glutaryl-CoA to glutaconyl-CoA by, for example, fatty acyl-CoA dehydrogenase (and hence inhibition of the latter towards their more normal substrates), hydration of glutaconyl-CoA to 3-OH-glutaryl-CoA by enoyl-CoA hydratase, and hence, deacylcation of the accumulated CoA esters.
- H+ [cytosol] + Citrate [cytosol] + Oxalate [mitochondrion] => H+ [mitochondrion] + Citrate [mitochondrion] + Oxalate [cytosol]. Mitochondrial Carrier (Mc) Tcdb:2.A.29.7.2, encoded by SLC25A1. PMID 14598172, 16919238, 17173541, 18406340, 8132483.
- Phosphate [mitochondrion] + Oxalate [cytosol] <=> Phosphate [cytosol] + Oxalate [mitochondrion]. Mitochondrial Carrier (Mc) Tcdb:2.A.29.2.7, encoded by SLC25A10. PMID 14598172.
- H+ [cytosol] + Isocitrate [cytosol] + Oxalate [mitochondrion] => H+ [mitochondrion] + Isocitrate [mitochondrion] + Oxalate [cytosol]. Mitochondrial Carrier (Mc) Tcdb:2.A.29.7.2, encoded by SLC25A1. PMID 14598172, 16919238, 17173541, 18406340, 8132483.
- H+ [cytosol] + Cis-aconitate(3-); (1Z)-prop-1-ene-1,2,3-tricarboxylat [cytosol] + Oxalate [mitochondrion] => H+ [mitochondrion] + Oxalate [cytosol] + Cis-aconitate(3-); (1Z)-prop-1-ene-1,2,3-tricarboxylat [mitochondrion]. Mitochondrial Carrier (Mc) Tcdb:2.A.29.7.2, encoded by SLC25A1. PMID 14598172.
- Fumarate [cytosol] + Thiosulfate [mitochondrion] => Fumarate [mitochondrion] + Thiosulfate [cytosol]. Fumarate:Thiosulfate Antiport, Mitochondrial (EC 4.2.1.2), encoded by SLC25A10. PMID 16774737, 17111171, 17111172. IF. Biochemical
- L-Glutamine [cytosol] => L-Glutamine [mitochondrion]. L-Glutamine Transport via Electroneutral Transporter (EC 2.4.1.224), no gene assigned. PMID 14530974. SAB  see Kanai and Hediger 2004 (2003), PMID 14530974
- Glyoxylate [cytosol] <=> Glyoxylate [mitochondrion]. Glyoxylate Transport, Mitochondrial (EC 1.3.99.7), no gene assigned. PMID 3346228. SAB use of FAD is not certain
- Glycine betaine [mitochondrion] <=> Glycine betaine [cytosol]. Glycine Betaine Transport via Diffusion (Mitochondria to Cytosol) (EC 1.4.1.4), no gene assigned. PMID 15240345.
- Glycerol 3-phosphate [cytosol] => Glycerol 3-phosphate [mitochondrion]. Glycerol-3-Phosphate Shuttle (EC 2.1.4.1), no gene assigned. PMID 8547310.
- Glycerol [cytosol] <=> Glycerol [mitochondrion]. Transport of Glycerol (EC 1.1.1.79), no gene assigned. PMID 1252411, 15240345, 2689175.
- Glycine [cytosol] <=> Glycine [mitochondrion]. Transport of Glycine, Passive, Mitochondrial, no gene assigned. PMID 9038835.
- Hydrogen peroxide [cytosol] => Hydrogen peroxide [mitochondrion]. Hydrogen Peroxide Mitochondrial Transport (EC 4.2.1.1), no gene assigned. PMID 10677517.
- H2O [cytosol] <=> H2O [mitochondrion]. H2O Transport, Mitochondrial (EC 1.1.1.19), encoded by AQP8. PMID 2989289.
- Hydroxymethylglutaryl CoA C27H39N7O20P3S [cytosol] <=> Hydroxymethylglutaryl CoA [mitochondrion]. Hydroxymethylglutaryl Coenzyme A Reversible Mitochondrial Transport (EC 3.6.3.10), no gene assigned. PMID 2160952, 7900835. TV, RS (5/16/2005) This reaction are catalyzed by two classes of ATPase pumps (P-and ABC types)
- L-Isoleucine [cytosol] <=> L-Isoleucine [mitochondrion]. Transport of Isoleucine, Mitochondrial (EC 3.2.1.76), no gene assigned. PMID 1946389, 2470345.
- L-Leucine [cytosol] <=> L-Leucine [mitochondrion]. Transport of L-Leucine, Mitochondrial, no gene assigned. PMID 3126737. unknown mechanism, presumed diffusion NJ
- L-Lactate [cytosol] => L-Lactate [mitochondrion]. Transport of L-Lactate via Diffusion, Mitochondrial, encoded by AQP9. PMID 8993162.
- H+ [cytosol] + L-Lactate [cytosol] => H+ [mitochondrion] + L-Lactate [mitochondrion]. Transport of L-Lactate, Mitochondrial (EC 2.6.1.6), encoded by SLC16A1. PMID 8993162.
- N-Acetyl-L-aspartate [mitochondrion] => N-Acetyl-L-aspartate [cytosol]. N-Acetyl-L-Aspartate Transport (Mitochondria to Cytosol) (EC 2.4.1.122), no gene assigned. PMID 11677243.
- Superoxide anion [cytosol] <=> Superoxide anion [mitochondrion]. Transport of peroxide Anion via Diffusion, Mitochondrial (EC 3.1.3.5), no gene assigned. PMID 16325434. Wide specificity for 5'-nucleotides Also see EC 3.1.3.31
- O2 [cytosol] <=> O2 [mitochondrion]. Transport of Oxygen, (Diffusion) (EC 3.1.3.5), no gene assigned. PMID 12939409. Wide specificity for 5'-nucleotides Also see EC 3.1.3.31
- Octanoyl-CoA (n-C8:0CoA) [cytosol] => Octanoyl-CoA (n-C8:0CoA) [mitochondrion]. Octanoyl Coenzyme A Transport, Diffusion (EC 3.6.1.19), no gene assigned. PMID 8206147. unknown mechanism for transport - intracellular transport occurs, most details are unknown - see for example Varki glycobiology text or numerous reviews (PMID: 8206147) - extracellular transport is also made available since metabolites can get to outer plasma membrane NJ
- H2O [cytosol] + ATP [cytosol] + Phosphatidylcholine (homo sapiens) [mitochondrion] => H+ [cytosol] + ADP [cytosol] + Phosphate [cytosol] + Phosphatidylcholine (homo sapiens) [cytosol]. Phosphatidylcholine Flippase, encoded by ATP10A. NJ - added, substrates by analogy to other xol hydroxylase reactions (NADH and NADPH can both be used)
- Phosphatidylethanolamine (homo sapiens) [cytosol] <=> Phosphatidylethanolamine (homo sapiens) [mitochondrion]. Phosphatidylethanolamine Scramblase (EC 3.1.4.17), no gene assigned. PMID 12565835, 14527714, 9624146.
- H2O [cytosol] + ATP [cytosol] + Phosphatidylethanolamine (homo sapiens) [cytosol] => H+ [cytosol] + ADP [cytosol] + Phosphate [cytosol] + Phosphatidylethanolamine (homo sapiens) [mitochondrion]. Phosphatidylethanolamine Flippase (EC 3.1.4.4), encoded by ATP8A1 or ATP10A. PMID 14522954, 6380540.
- Protoheme C34H30FeN4O4 [mitochondrion] <=> Protoheme C34H30FeN4O4 [cytosol]. Transport of Heme (EC 1.14.99.1), no gene assigned. PMID 14511332, 1907252.
- Propionate (n-C3:0) [cytosol] => Propionate (n-C3:0) [mitochondrion]. Propionate Transport, Diffusion (EC 3.6.1.1), no gene assigned.
- Prgnlone c [cytosol] <=> Prgnlone c [mitochondrion]. Transport of Pregnenolone, Mitochondrial (EC 6.4.1.3), no gene assigned. PMID 3460076, 8188292.
- L-Proline [cytosol] => L-Proline [mitochondrion]. Transport of L-Proline, Mitochondrial, no gene assigned. PMID 12827517, 12883891, 9187257. electrogenic, Na indepdendent & rev NJ
- H2O [cytosol] + ATP [cytosol] + Phosphatidylserine (homo sapiens) [cytosol] => H+ [cytosol] + ADP [cytosol] + Phosphate [cytosol] + Phosphatidylserine (homo sapiens) [mitochondrion]. Phosphatidylserine Flippase, encoded by ATP8A1 or ATP10A. PMID 12827517, 12883891, 9187257.
- H+ [cytosol] + Pyruvate [cytosol] => H+ [mitochondrion] + Pyruvate [mitochondrion]. Pyruvate Mitochondrial Transport via Proton Symport (EC 1.4.3.5), encoded by SLC16A1. PMID 6380540.
- Sarcosine C3H7NO2 [cytosol] => Sarcosine [mitochondrion]. Transport of Sarcosine, Mitochondrial (EC 2.1.1.6), no gene assigned. PMID 3196333, 3689314, 3689315.
- Thiocyanate [mitochondrion] => Thiocyanate [cytosol]. Thiocyanate Transport via Diffusion, Mitochondrial (EC 1.3.99.1), no gene assigned. PMID 12507753, 9007731, 9334206.
- 5,6,7,8-Tetrahydrofolate [cytosol] <=> 5,6,7,8-Tetrahydrofolate [mitochondrion]. 5, 6, 7, 8-Tetrahydrofolate Transport, Diffusion, Mitochondrial (EC 4.2.1.96), no gene assigned. PMID 10727395. SAB  based on PMID 10727395
- H2O [mitochondrion] + Thiamin monophosphate [cytosol] <=> H2O [cytosol] + Thiamin monophosphate [mitochondrion]. Thiamine Monophosphate Transport, Mitochondrial, no gene assigned. PMID 11375437, 14770311.
- 2 H2O [mitochondrion] + Thiamine diphosphate [cytosol] => 2 H2O [cytosol] + Thiamine diphosphate [mitochondrion]. Thiamine Diphosphate Transport in via Anion Antiport, Mitochondria, no gene assigned. PMID 11375437.
- H+ [cytosol] + Thiamin [cytosol] => H+ [mitochondrion] + Thiamin [mitochondrion]. Thiamine Transport in via Proton Symport, Mitochondrial (EC 2.3.1.21), no gene assigned. PMID 12856181.
- Thymidine [cytosol] <=> Thymidine C10H14N2O5 [mitochondrion]. Thymd Transport, encoded by SLC29A1. PMID 14530974. SAB  see Kanai and Hediger 2004 (2003), PMID 14530974
- L-Valine [cytosol] <=> L-Valine [mitochondrion]. Valine Reversible Mitochondrial Transport, no gene assigned. PMID 2543672.
- 27-Hydroxycholesterol [endoplasmic reticulum] <=> 27-Hydroxycholesterol [mitochondrion]. 27 Hydroxy Cholesterol Transport, no gene assigned. PMID 11788354, 12864740. details of metabolism, etc are unknown - allwoed to be exported presently - unknown mechanism NJ
- 27-Hydroxycholesterol [mitochondrion] <=> 27-Hydroxycholesterol [cytosol]. Transport of 26-Hydroxycholesterol, Intracellular, no gene assigned. PMID 11344576, 6631218. Although cholic acid, chenodeoxycholic acid, and deoxycholic acid are the predominent bile acids in human bile (1), small amounts of other bile acids including ursodeoxycholic acid are frequently detected (2). This bile acid is the 7-beta-epimer of chenodeoxycholic acid (Fig. 1) and under normal conditions represents less than 1% of the total biliary bile acids. This report describes the changes in biliary bile acid composition in seven individuals treated with chenodeoxycholic acid for 4 months. Increased amounts of a new bile acid were detected. This bile acid was identified as ursodeoxychol
- 3alpha,7alpha-Dihydroxy-5beta-cholestane [cytosol] <=> 3alpha,7alpha-Dihydroxy-5beta-cholestane [mitochondrion]. Lipid, Flip-Flop Intracellular Transport (EC 1.1.1.204), no gene assigned. PMID 12637268, 8670112. Acts on a variety of purines and aldehydes. The animal enzyme can be interconverted to EC 1.1.3.22 xanthine oxidase (the oxidase form). IT
- 3alpha,7alpha,12alpha-Trihydroxy-5beta-cholestane [cytosol] <=> 3alpha,7alpha,12alpha-Trihydroxy-5beta-cholestane [mitochondrion]. Lipid, Flip-Flop Intracellular Transport (EC 6.2.1.7), no gene assigned. unknown mechanism NJ
- GTP [cytosol] + GDP [mitochondrion] <=> GDP [cytosol] + GTP [mitochondrion]. Mitochondrial Carrier (Mc) Tcdb:2.A.29.21.1 (EC 1.1.1.15), encoded by SLC25A6. PMID 13373783.
- Ammonium [cytosol] <=> Ammonium [mitochondrion]. Free Diffusion (EC 1.1.1.15), no gene assigned. PMID 10585886, 14598172, 17173541, 18406340, 4424886, 4441366, 5099217, 8329439.
- Putrescine [mitochondrion] <=> Putrescine [cytosol]. Active Transport, no gene assigned. PMID 1459, 14598172, 18406340, 8132483.
- Thymine [cytosol] => Thymine C5H6N2O2 [mitochondrion]. Postulated Transport Reaction, no gene assigned. PMID 179827, 9305892.
- 3-Phospho-D-glycerate [mitochondrion] => 3-Phospho-D-glycerate [cytosol]. Postulated Transport Reaction, no gene assigned. PMID 1526979.
- DGMP [mitochondrion] => DGMP C10H12N5O7P [cytosol]. Facilitated Diffusion, no gene assigned. PMID 11023036, 12739169, 12856180, 12883891, 1554704, 18021224, 4553030, 793184, 8725559, 8781017. UGLCNACtg but different compartment
- Folate [cytosol] => Folate [mitochondrion]. Facilitated Diffusion, no gene assigned. PMID 11023036, 12739169, 12856180, 12883891, 1554704, 18021224, 4553030, 793184, 8725559, 8781017.
- Pantetheine [mitochondrion] <=> Pantetheine [cytosol]. Facilitated Diffusion, no gene assigned. PMID 1526979.
- 5,6-Dihydrothymine [mitochondrion] => 5,6-Dihydrothymine [cytosol]. Facilitated Diffusion, no gene assigned. PMID 14770309, 14770310.
- 3alpha,7alpha,26-Trihydroxy-5beta-cholestane [mitochondrion] <=> 3alpha,7alpha,26-Trihydroxy-5beta-cholestane [cytosol]. Postulated Transport Reaction, no gene assigned. PMID 14598172, 1735445, 18406340, 1988962, 2351134, 2355017, 6361812, 7892212, 8132483.
- L-Tyrosine [cytosol] => L-Tyrosine [mitochondrion]. Vesicular Transport, no gene assigned. PMID 15297262, 17416343.
- DTMP C10H13N2O8P [cytosol] <=> DTMP C10H13N2O8P [mitochondrion]. Facilitated Diffusion, no gene assigned. PMID 10772724, 12856181.
- 2 H2O + 4Alpha-Methylzymosterol => 6 H+ + CO2 + Zymosterol in the endoplasmic reticulum. Biosynthesis of Steroids Enzyme Catalyzed, no gene assigned. PMID 10049700, 10574970, 11389679, 11557028, 11564694, 12824232, 12930836, 14574404, 16288981, 911815.
- Propanoyl-CoA [cytosol] <=> Propanoyl-CoA [mitochondrion]. Postulated Transport Reaction (EC 6.2.1.3), no gene assigned. PMID 8584017.
- L-Alanine [cytosol] => L-Alanine [mitochondrion]. Transport Reaction, no gene assigned. PMID 12133002, 4475632, 5810070.
- L-Serine [cytosol] => L-Serine [mitochondrion]. Transport Reaction, no gene assigned. PMID 14598172, 6361812, 8132483.
- L-Methionine [cytosol] => L-Methionine [mitochondrion]. Transport Reaction (EC 3.2.1.23), no gene assigned. PMID 12133002, 4475632, 5810070.
- L-Cysteine [cytosol] => L-Cysteine [mitochondrion]. Transport Reaction (EC 4.2.1.1), no gene assigned. PMID 10938543, 11493685, 12713833, 12747791, 14640555, 17259996, 17504134, 17826101, 7011879, 7672338.
- L-Threonine [cytosol] => L-Threonine [mitochondrion]. Transport Reaction (EC 4.2.1.1), no gene assigned. PMID 10938543, 11493685, 12713833, 12747791, 14640555, 17259996, 17504134, 17826101, 7011879, 7672338.
- Octadecenoyl-CoA (n-C18:1CoA) [cytosol] <=> Octadecenoyl-CoA (n-C18:1CoA) [mitochondrion]. Postulated Transport Reaction (EC 1.3.3.6), no gene assigned. PMID 17603022, 1774065, 3597357, 6240978, 7876265.
- Hexadecenoyl-CoA (n-C16:1CoA) [cytosol] <=> Hexadecenoyl-CoA (n-C16:1CoA) [mitochondrion]. Postulated Transport Reaction (EC 1.3.3.6), no gene assigned. PMID 17603022, 1774065, 3597357, 6240978, 7876265.
- Phosphate [mitochondrion] + Glycerol 3-phosphate [cytosol] => Phosphate [cytosol] + Glycerol 3-phosphate [mitochondrion]. Major Facilitator (Mfs) Tcdb:2.A.1.4.7, encoded by SLC37A1. PMID 14598172, 1735445, 18406340, 1988962, 2351134, 2355017, 6361812, 7892212, 8132483.
- L 2 Aminoadipate [mitochondrion] + L 2 Aminoadipate 6 semialdehyde C6H11NO3 [cytosol] <=> L 2 Aminoadipate [cytosol] + L 2 Aminoadipate 6 semialdehyde [mitochondrion]. Postulated Transport Reaction, no gene assigned. PMID 15845418.
- D-3-Amino-isobutanoate [cytosol] <=> D-3-Amino-isobutanoate [mitochondrion]. Transport of 3Aib_D into Mitochondria, no gene assigned. PMID 10964259, 8254515, 12645798. thiamine exit from the enterocytes, depends on sodium and energy mediated by Na/K ATPase. Thiamine exit is directly coupled to ATP hydrolysis (PMID: 12645798).
- DATP [cytosol] => DATP [mitochondrion]. Transport of dATP into Mitochondria, no gene assigned. PMID 6806320, 19880533. production of bilirubin-di-glucuronide in the enterocyte. It is then released into the lumen.
- DCTP [cytosol] => DCTP [mitochondrion]. Transport of dCTP into Mitochondria, no gene assigned. PMID 10518211, 20086080, 12856180. major intestinal fatty acid transport protein, may also act in co-ordination with acyl co-A synthetase. The transport is ATP driven, further the transporter itself has fatty acid activating enzymic properties (PMID: 12856180).
- DGTP [cytosol] => DGTP [mitochondrion]. Transport of dGTP into Mitochondria, no gene assigned. re-formation of cholesterol ester within enterocytes, then exit in chylomicrons into the lymph.
- Dihydroxyacetone phosphate [mitochondrion] => Dihydroxyacetone phosphate [cytosol]. Transport of Dihydroxyacetone Phosphate into Cytosol, no gene assigned. PMID 10958334, 19184091, 18195088, 11546643. sodium independant antiport transport system, exchanges di-basic amino acids into the cells and neutral amino acids out of the cell. Located on the apical surfaces of transporting epithelia. Cellular localization being small intestine, kidney (proximal tubule), lung, placenta, brain and thymus. Requires the heterodimerization with rBAT glycoprotein. (PMID: 10958334).
- DTTP [cytosol] => DTTP [mitochondrion]. Transport of dTTP into Mitochondria, no gene assigned. PMID 16643338, 16971751. GABA in the intestine may aid in differentiation and proliferation of epithelial cells. GABA intake by oral administration has been shown to alleviate stress, worry and anxiety and additionally it can also improve human immunity (PMID: 16971751). However the PAT1 transporter located at the apical side of enterocytes have very low affinity for GABA. I have presumed that this oral GABA is used within intestine (unless administered at high very high pharmacological doses, GABA exit from the enterocytes may be mediated by other specifc transporters).
- L-Glutamate 5-semialdehyde [mitochondrion] <=> L-Glutamate 5-semialdehyde [cytosol]. Glutamate Semi-Aldehyde Transport, Mitochondrial, no gene assigned. PMID 16816105, 17403938.
- NAD+ [cytosol] <=> NAD+ [mitochondrion]. Transport of NAD into Mitochondria, no gene assigned. PMID 17015489, 18216769, 6833883, 11229876, 12121718. Enterocytes stand next to liver in endogenous cholesterol synthesis. in rats they provide 25% of bodys cholesterol. the crypt epithelial cells synthesize maximum cholesterol when compared to other parts of the GI tract (PMCID: PMC292609). Reactions till farnesyl pyrophosphate operates in cytosol, however, further steps including squalene synthase operates in E.R (Harpers illustrated Biochemistry (2009) 28th edition, Lange medical publications, chapter 26, page 224-227). all the cholesterol synthesis enzymes have also been found in peroxisomes (PMID: 12121718), no evidence for enterocyte sub-ce
- Diphosphate [cytosol] <=> Diphosphate [mitochondrion]. Diphopshate Transporter, Mitochondrial, no gene assigned.
- Ubiquinol-10 [mitochondrion] <=> Ubiquinol-10 [cytosol]. Transport of Ubiquinol into Cytosol, no gene assigned. PMID 10518211, 20086080, 12856180. major intestinal fatty acid transport protein, may also act in co-ordination with acyl co-A synthetase. The transport is ATP driven, further the transporter itself has fatty acid activating enzymic properties (PMID: 12856180).
- Ubiquinone-10 [cytosol] <=> Ubiquinone-10 [mitochondrion]. Transport of Ubiquinone into Mitochondria, no gene assigned. PMID 10518211, 20086080, 12856180. major intestinal fatty acid transport protein, may also act in co-ordination with acyl co-A synthetase. The transport is ATP driven, further the transporter itself has fatty acid activating enzymic properties (PMID: 12856180).
- Acetyl-Glycine [mitochondrion] <=> Acetyl-Glycine [cytosol]. Intra-Cellular Transport of Acetyl-Glycine (EC 3.1.1.4), no gene assigned. PMID 11752223. Hydrolysis of phosphatidylethanolamine by human pancreatic phospholipase A2.
- Acetyl-Threonine [mitochondrion] <=> Acetyl-Threonine [cytosol]. Intra-Cellular Transport of Acetyl-Threonine (EC 3.1.1.4), no gene assigned. PMID 8171289. pentose sugar, same as ribose
- N-Acetylmethionine [cytosol] <=> N-Acetylmethionine [mitochondrion]. Transport of N-Acetylmethionine, Intracellular (EC 3.1.1.4), no gene assigned. PMID 19570538, 18220755. no evidence for such reaction,diffusion is assumed.
- Prostaglandin A2 [mitochondrion] <=> Prostaglandin A2 [cytosol]. Transport of Prostaglandin A2, Intracellular, no gene assigned. ABC transport for bile acids
- L Saccharopine C11H19N2O6 [cytosol] <=> L Saccharopine C11H19N2O6 [mitochondrion]. Transport of L-Saccharopinate, Intracellular, no gene assigned. no evidence for such reaction,diffusion is assumed.
- Acetyl Isoleucine (Chemspider Id: 9964364) [mitochondrion] <=> Acetyl Isoleucine (Chemspider Id: 9964364) [cytosol]. Transport of Acetyl Isoleucine, Intracellular, no gene assigned. no evidence for such reaction,diffusion is assumed.
- N-Acetylleucine [mitochondrion] <=> N-Acetylleucine [cytosol]. Transport of Acetyl Leucine, Intracellular, no gene assigned. PMID 15070098. ATP-dependent transport of a novel thromboxane A2 receptor antagonist, [2-(4-chlorophenylsulfonylaminomethyl)indan-5-yl]acetate (Z-335) and its xenobiotic taurine conjugate (Z-335-Tau) by rat bile canalicular membrane vesicles. Thromboxane B2 transport similar to Thromboxane A2 is assumed.
- Acetylhomoserine [mitochondrion] <=> Acetylhomoserine [cytosol]. Transport of Acetyl Homoserine, Intracellular, no gene assigned. PMID 24653705, 9831619, 5555776, 23104810. energy required for efflux of long chain fatty acids. We surmised that E. coli already possesses the ability to secrete FFA via native drug efflux pumps or other transport machinery and sought to identify the genes responsible in this study such that they could be overexpressed to allow improved production of FFA.
- Glycolate C2H3O3 [mitochondrion] <=> Glycolate C2H3O3 [cytosol]. Transport of Glycolate, Mitochondrial, no gene assigned.
- N-Benzoylglycine [mitochondrion] <=> N-Benzoylglycine [cytosol]. Intracellular Transport for Benzoyl-Glycine, no gene assigned. PMID 19498215.
- Phenylacetylglycine [mitochondrion] <=> Phenylacetylglycine [cytosol]. Transport of Phenylacetylglycine, Mitochondrial, no gene assigned. PMID 19498215.
- Hexanoate (n-C6:0) [mitochondrion] <=> Hexanoate (n-C6:0) [cytosol]. Transport of Hexanoate (N-C6:0), Mitochondrial, no gene assigned. PMID 6047622. The sequence of changes between lithocholic acid and alpha- and /Beta-muricholic acids is based on the observations by Thomas et al. (1964, 1965) on the metabolism of lithocholic acid and 3-alpha,6-beta-dihydroxy-5-alpha-cholanoic acid in intact rats. Evidence for the conversion of 3,B-hydroxychol-5-enoic acid into chenodeoxycholic acid via lithocholic acid has been given elsewhere (Mitropoulos & Myant, 1966b). The assumption that the radioactive 3,B-hydroxycholestenoic acid isolated from the incubation mixture is converted into C24 bile acids is supported by our finding that the addition of n
- Phenylacetaldehyde [cytosol] <=> Phenylacetaldehyde [mitochondrion]. Intracellular Transport of Pacald, no gene assigned. PMID 11015618.
- Benzoate [cytosol] <=> Benzoate [mitochondrion]. Intracellular Transport of Benzoate, no gene assigned. PMID 20849615, 23342949. AH: Hippurate biosynthesis from benzoic acid via benzoyl-CoA takes place in the mitochondrial of the liver and the renal cortex. Hippurate is a common mammalian-microbial co-metabolite.